Tryptophan metabolism in Cutibacterium acnes HL005PA2
Subsystem of AGORA2 Cutibacterium acnes HL005PA2, a genome-scale metabolic model of Cutibacterium acnes HL005PA2, version 2.01. It holds 10 reactions and 13 genes.

- 2-aminomuconate(2-) + H2O + H+ + NADPH → 2-oxoadipate(2-) + NADP+ + Ammonium in the cytosol. 2-Aminomuconate Reductase (EC 1.5.1.-), encoded by WP_002545343.1.
- 5-(beta-Formylethyl)-4,6-dihydroxypicolinate + H2O + NADP+ ⇌ 5-(beta-Carboxyethyl)-4,6-dihydroxypicolinate + 2 H+ + NADPH in the cytosol. 5-(2-Formylethyl)-4,6-dihydroxypicolinate: NADP+ Oxidoreductase, encoded by WP_011183651.1 or HMPREF9595_RS05950.
- 5-(beta-Formylethyl)-4,6-dihydroxypicolinate + H2O + NAD+ ⇌ 5-(beta-Carboxyethyl)-4,6-dihydroxypicolinate + 2 H+ + NADH in the cytosol. 5-(2-Formylethyl)-4,6-dihydroxypicolinate: NAD+ Oxidoreductase, encoded by WP_011183651.1 or HMPREF9595_RS05950.
- 2 3-hydroxyanthranilate + 4 O2 → Cinnavalininate + 2 Hydrogen peroxide + 4 H+ + 2 superoxide in the cytosol. Catalase (EC 1.11.1.6), encoded by HMPREF9595_RS04895 or WP_002515777.1.
- N-(5-Phospho-D-ribosyl)anthranilate ⇌ 1-(2-Carboxyphenylamino)-1-deoxy-D-ribulose 5-phosphate in the cytosol. phosphoribosylanthranilate isomerase (EC 5.3.1.24), encoded by 765097.3.420_7.peg.
- 1-(2-Carboxyphenylamino)-1-deoxy-D-ribulose 5-phosphate + H+ → C-(3-Indolyl)-glycerol 3-phosphate + CO2 + H2O in the cytosol. indole-3-glycerol-phosphate synthase (EC 4.1.1.48), encoded by 765097.3.447_9.peg.
- C-(3-Indolyl)-glycerol 3-phosphate + L-serine → Glyceraldehyde 3-phosphate + H2O + L-tryptophan in the cytosol. tryptophan synthase (indoleglycerol phosphate) (EC 4.2.1.20), encoded by 765097.3.445_10.peg or 765097.3.446_11.peg.
- C-(3-Indolyl)-glycerol 3-phosphate ⇌ Glyceraldehyde 3-phosphate + Indole in the cytosol. (1S,2R)-1-C-(indol-3-yl)glycerol 3-phosphate (EC 4.2.1.20), encoded by (HMPREF9595_RS09060 and HMPREF9595_RS09065) or HMPREF9595_RS05875.
- Indole + L-serine → H2O + L-tryptophan in the cytosol. tryptophan synthase (indole) (EC 4.2.1.122, 4.2.1.20), encoded by (HMPREF9595_RS09065 and HMPREF9595_RS09060) or HMPREF9595_RS05875.
- H2O + L-tryptophan → Indole + Ammonium + Pyruvate in the cytosol. Tryptophanase (L-tryptophan) irreversible, encoded by HMPREF9595_RS08745.